Pathway: Metabolic pathways - Acidilutibacter cellobiosedens (part 1 of 5)
KEGG pathway spoa01100
Organism: Acidilutibacter cellobiosedens (Prokaryotes > Bacteria > other Bacillota > Acidilutibacter)
Genes are placed on KEGG's reference pathway by orthology. The organism may not use every step.
Class: Pathway map

[Fatty acid biosynthesis, elongation (module M00083, complete in this genome)]
1) Acetyl-[acyl-carrier protein] + Malonyl-[acyl-carrier protein] <=> Acetoacetyl-[acp]. Acetyl-[acyl-carrier protein] + Malonyl-[acyl-carrier protein] <=> Acetoacetyl-[acp] + CO2 + Acyl-carrier protein (R04355, EC 2.3.1.179). Catalysed by 3-oxoacyl-[acyl-carrier-protein] synthase II: fabF (EQM13_13830).
2) Acetoacetyl-[acp] <=> (3R)-3-Hydroxybutanoyl-[acyl-carrier protein]. (3R)-3-Hydroxybutanoyl-[acyl-carrier protein] + NADP+ <=> Acetoacetyl-[acp] + NADPH + H+ (R04533, EC 1.1.1.100). Catalysed by 3-oxoacyl-[acyl-carrier protein] reductase: EQM13_02460, fabG (EQM13_13840), EQM13_17665.
3) (3R)-3-Hydroxybutanoyl-[acyl-carrier protein] <=> But-2-enoyl-[acyl-carrier protein]. (3R)-3-Hydroxybutanoyl-[acyl-carrier protein] <=> But-2-enoyl-[acyl-carrier protein] + H2O (R04428, EC 4.2.1.59). Catalysed by 3-hydroxyacyl-[acyl-carrier-protein] dehydratase: fabZ (EQM13_13860).
4) But-2-enoyl-[acyl-carrier protein] <=> Butyryl-[acp]. Butyryl-[acp] + NAD+ <=> But-2-enoyl-[acyl-carrier protein] + NADH + H+ (R04429, EC 1.3.1.9). Catalysed by enoyl-[acyl-carrier protein] reductase II: fabK (EQM13_13850).
5) Butyryl-[acp] + Malonyl-[acyl-carrier protein] <=> 3-Oxohexanoyl-[acp]. Butyryl-[acp] + Malonyl-[acyl-carrier protein] <=> 3-Oxohexanoyl-[acp] + CO2 + Acyl-carrier protein (R04952, EC 2.3.1.179). Catalysed by 3-oxoacyl-[acyl-carrier-protein] synthase II: fabF.
6) 3-Oxohexanoyl-[acp] <=> (3R)-3-Hydroxyhexanoyl-[acyl-carrier protein]. (3R)-3-Hydroxyhexanoyl-[acyl-carrier protein] + NADP+ <=> 3-Oxohexanoyl-[acp] + NADPH + H+ (R04953, EC 1.1.1.100). Catalysed by 3-oxoacyl-[acyl-carrier protein] reductase: EQM13_02460, fabG, EQM13_17665.
7) (3R)-3-Hydroxyhexanoyl-[acyl-carrier protein] <=> trans-Hex-2-enoyl-[acp]. (3R)-3-Hydroxyhexanoyl-[acyl-carrier protein] <=> trans-Hex-2-enoyl-[acp] + H2O (R04954, EC 4.2.1.59). Catalysed by 3-hydroxyacyl-[acyl-carrier-protein] dehydratase: fabZ.
8) trans-Hex-2-enoyl-[acp] <=> Hexanoyl-[acp]. Hexanoyl-[acp] + NAD+ <=> trans-Hex-2-enoyl-[acp] + NADH + H+ (R04955, EC 1.3.1.9). Catalysed by enoyl-[acyl-carrier protein] reductase II: fabK.
9) Hexanoyl-[acp] + Malonyl-[acyl-carrier protein] <=> 3-Oxooctanoyl-[acp]. Hexanoyl-[acp] + Malonyl-[acyl-carrier protein] <=> 3-Oxooctanoyl-[acp] + CO2 + Acyl-carrier protein (R04957, EC 2.3.1.179). Catalysed by 3-oxoacyl-[acyl-carrier-protein] synthase II: fabF.
10) 3-Oxooctanoyl-[acp] <=> (3R)-3-Hydroxyoctanoyl-[acyl-carrier protein]. (3R)-3-Hydroxyoctanoyl-[acyl-carrier protein] + NADP+ <=> 3-Oxooctanoyl-[acp] + NADPH + H+ (R04536, EC 1.1.1.100). Catalysed by 3-oxoacyl-[acyl-carrier protein] reductase: EQM13_02460, fabG, EQM13_17665.
11) (3R)-3-Hydroxyoctanoyl-[acyl-carrier protein] <=> trans-Oct-2-enoyl-[acp]. (3R)-3-Hydroxyoctanoyl-[acyl-carrier protein] <=> trans-Oct-2-enoyl-[acp] + H2O (R04537, EC 4.2.1.59). Catalysed by 3-hydroxyacyl-[acyl-carrier-protein] dehydratase: fabZ.
12) trans-Oct-2-enoyl-[acp] <=> Octanoyl-[acp]. Octanoyl-[acp] + NAD+ <=> trans-Oct-2-enoyl-[acp] + NADH + H+ (R04958, EC 1.3.1.9). Catalysed by enoyl-[acyl-carrier protein] reductase II: fabK.
13) Octanoyl-[acp] + Malonyl-[acyl-carrier protein] <=> 3-Oxodecanoyl-[acp]. Octanoyl-[acp] + Malonyl-[acyl-carrier protein] <=> 3-Oxodecanoyl-[acp] + CO2 + Acyl-carrier protein (R04960, EC 2.3.1.179). Catalysed by 3-oxoacyl-[acyl-carrier-protein] synthase II: fabF.
14) 3-Oxodecanoyl-[acp] <=> (3R)-3-Hydroxydecanoyl-[acyl-carrier protein]. (3R)-3-Hydroxydecanoyl-[acyl-carrier protein] + NADP+ <=> 3-Oxodecanoyl-[acp] + NADPH (R04534, EC 1.1.1.100). Catalysed by 3-oxoacyl-[acyl-carrier protein] reductase: EQM13_02460, fabG, EQM13_17665.
15) (3R)-3-Hydroxydecanoyl-[acyl-carrier protein] <=> trans-Dec-2-enoyl-[acp]. (3R)-3-Hydroxydecanoyl-[acyl-carrier protein] <=> trans-Dec-2-enoyl-[acp] + H2O (R04535, EC 4.2.1.59). Catalysed by 3-hydroxyacyl-[acyl-carrier-protein] dehydratase: fabZ.
16) trans-Dec-2-enoyl-[acp] <=> Decanoyl-[acp]. Decanoyl-[acp] + NAD+ <=> trans-Dec-2-enoyl-[acp] + NADH + H+ (R04961, EC 1.3.1.9). Catalysed by enoyl-[acyl-carrier protein] reductase II: fabK.
17) Decanoyl-[acp] + Malonyl-[acyl-carrier protein] <=> 3-Oxododecanoyl-[acp]. Decanoyl-[acp] + Malonyl-[acyl-carrier protein] <=> 3-Oxododecanoyl-[acp] + CO2 + Acyl-carrier protein (R04963, EC 2.3.1.179). Catalysed by 3-oxoacyl-[acyl-carrier-protein] synthase II: fabF.
18) 3-Oxododecanoyl-[acp] <=> (3R)-3-Hydroxydodecanoyl-[acyl-carrier protein]. (3R)-3-Hydroxydodecanoyl-[acyl-carrier protein] + NADP+ <=> 3-Oxododecanoyl-[acp] + NADPH + H+ (R04964, EC 1.1.1.100). Catalysed by 3-oxoacyl-[acyl-carrier protein] reductase: EQM13_02460, fabG, EQM13_17665.
19) (3R)-3-Hydroxydodecanoyl-[acyl-carrier protein] <=> trans-Dodec-2-enoyl-[acp]. (3R)-3-Hydroxydodecanoyl-[acyl-carrier protein] <=> trans-Dodec-2-enoyl-[acp] + H2O (R04965, EC 4.2.1.59). Catalysed by 3-hydroxyacyl-[acyl-carrier-protein] dehydratase: fabZ.
20) trans-Dodec-2-enoyl-[acp] <=> Dodecanoyl-[acyl-carrier protein]. Dodecanoyl-[acyl-carrier protein] + NAD+ <=> trans-Dodec-2-enoyl-[acp] + NADH + H+ (R04724, EC 1.3.1.9). Catalysed by enoyl-[acyl-carrier protein] reductase II: fabK.
21) Dodecanoyl-[acyl-carrier protein] + Malonyl-[acyl-carrier protein] <=> 3-Oxotetradecanoyl-[acp]. Dodecanoyl-[acyl-carrier protein] + Malonyl-[acyl-carrier protein] <=> 3-Oxotetradecanoyl-[acp] + CO2 + Acyl-carrier protein (R04726, EC 2.3.1.179). Catalysed by 3-oxoacyl-[acyl-carrier-protein] synthase II: fabF.
22) 3-Oxotetradecanoyl-[acp] <=> (3R)-3-Hydroxytetradecanoyl-[acyl-carrier protein]. (3R)-3-Hydroxytetradecanoyl-[acyl-carrier protein] + NADP+ <=> 3-Oxotetradecanoyl-[acp] + NADPH + H+ (R04566, EC 1.1.1.100). Catalysed by 3-oxoacyl-[acyl-carrier protein] reductase: EQM13_02460, fabG, EQM13_17665.
23) (3R)-3-Hydroxytetradecanoyl-[acyl-carrier protein] <=> trans-Tetradec-2-enoyl-[acp]. (3R)-3-Hydroxytetradecanoyl-[acyl-carrier protein] <=> trans-Tetradec-2-enoyl-[acp] + H2O (R04568, EC 4.2.1.59). Catalysed by 3-hydroxyacyl-[acyl-carrier-protein] dehydratase: fabZ.
24) trans-Tetradec-2-enoyl-[acp] <=> Tetradecanoyl-[acp]. Tetradecanoyl-[acp] + NAD+ <=> trans-Tetradec-2-enoyl-[acp] + NADH + H+ (R04966, EC 1.3.1.9). Catalysed by enoyl-[acyl-carrier protein] reductase II: fabK.
25) Tetradecanoyl-[acp] + Malonyl-[acyl-carrier protein] <=> 3-Oxohexadecanoyl-[acp]. Tetradecanoyl-[acp] + Malonyl-[acyl-carrier protein] <=> 3-Oxohexadecanoyl-[acp] + CO2 + Acyl-carrier protein (R04968, EC 2.3.1.179). Catalysed by 3-oxoacyl-[acyl-carrier-protein] synthase II: fabF.
26) 3-Oxohexadecanoyl-[acp] <=> (3R)-3-Hydroxypalmitoyl-[acyl-carrier protein]. (3R)-3-Hydroxypalmitoyl-[acyl-carrier protein] + NADP+ <=> 3-Oxohexadecanoyl-[acp] + NADPH + H+ (R04543, EC 1.1.1.100). Catalysed by 3-oxoacyl-[acyl-carrier protein] reductase: EQM13_02460, fabG, EQM13_17665.
27) (3R)-3-Hydroxypalmitoyl-[acyl-carrier protein] <=> trans-Hexadec-2-enoyl-[acp]. (3R)-3-Hydroxypalmitoyl-[acyl-carrier protein] <=> trans-Hexadec-2-enoyl-[acp] + H2O (R04544, EC 4.2.1.59). Catalysed by 3-hydroxyacyl-[acyl-carrier-protein] dehydratase: fabZ.
28) trans-Hexadec-2-enoyl-[acp] <=> Hexadecanoyl-[acp]. Hexadecanoyl-[acp] + NAD+ <=> trans-Hexadec-2-enoyl-[acp] + NADH + H+ (R04969, EC 1.3.1.9). Catalysed by enoyl-[acyl-carrier protein] reductase II: fabK.

[Cobalamin biosynthesis, cobyrinate a,c-diamide => cobalamin (module M00122, complete in this genome)]
1) Cob(II)yrinate a,c diamide <=> Adenosyl cobyrinate a,c diamide. 2 ATP + 2 Cob(II)yrinate a,c diamide + [Reduced NADPH---hemoprotein reductase] <=> 2 Triphosphate + 2 Adenosyl cobyrinate a,c diamide + [Oxidized NADPH---hemoprotein reductase] (R12184, EC 2.5.1.17). Catalysed by cob(I)alamin adenosyltransferase: EQM13_15025; cob(I)alamin adenosyltransferase: cobO (EQM13_01780).
2) Adenosyl cobyrinate a,c diamide <=> Adenosyl cobyrinate hexaamide. Adenosyl cobyrinate a,c diamide + 4 L-Glutamine + 4 ATP + 4 H2O <=> Adenosyl cobyrinate hexaamide + 4 L-Glutamate + 4 Orthophosphate + 4 ADP (R05225, EC 6.3.5.10). Catalysed by adenosylcobyric acid synthase: EQM13_15380.
3) Adenosyl cobyrinate hexaamide <=> Adenosyl cobinamide. ATP + Adenosyl cobyrinate hexaamide + (R)-1-Aminopropan-2-ol <=> ADP + Orthophosphate + Adenosyl cobinamide (R07302, EC 6.3.1.10). Catalysed by adenosylcobinamide-phosphate synthase: cobD (EQM13_02925).
4) Adenosyl cobinamide <=> Adenosyl cobinamide phosphate. Adenosyl cobinamide + ATP <=> Adenosyl cobinamide phosphate + ADP (R05221, EC 2.7.1.156). Catalysed by adenosylcobinamide kinase / adenosylcobinamide-phosphate guanylyltransferase: cobU (EQM13_00805). Alternatively: Adenosyl cobinamide + GTP <=> Adenosyl cobinamide phosphate + GDP (R06558, EC 2.7.1.156). Catalysed by adenosylcobinamide kinase / adenosylcobinamide-phosphate guanylyltransferase: cobU.
* Alternative to steps 3-4: Adenosyl cobyrinate hexaamide <=> Adenosyl cobinamide phosphate. Adenosyl cobyrinate hexaamide + D-1-Aminopropan-2-ol O-phosphate + ATP <=> Adenosyl cobinamide phosphate + ADP + Orthophosphate (R06529, EC 6.3.1.10). Catalysed by adenosylcobinamide-phosphate synthase: cobD.
5) Adenosyl cobinamide phosphate <=> Adenosine-GDP-cobinamide. Adenosyl cobinamide phosphate + GTP <=> Adenosine-GDP-cobinamide + Diphosphate (R05222, EC 2.7.7.62). Catalysed by adenosylcobinamide kinase / adenosylcobinamide-phosphate guanylyltransferase: cobU.
6) New starting compound: Dimethylbenzimidazole <=> N1-(5-Phospho-alpha-D-ribosyl)-5,6-dimethylbenzimidazole. Nicotinate D-ribonucleotide + Dimethylbenzimidazole <=> Nicotinate + N1-(5-Phospho-alpha-D-ribosyl)-5,6-dimethylbenzimidazole + H+ (R04148, EC 2.4.2.21). Catalysed by nicotinate-nucleotide--dimethylbenzimidazole phosphoribosyltransferase: cobT (EQM13_00800).
7) N1-(5-Phospho-alpha-D-ribosyl)-5,6-dimethylbenzimidazole <=> alpha-Ribazole. N1-(5-Phospho-alpha-D-ribosyl)-5,6-dimethylbenzimidazole + H2O <=> alpha-Ribazole + Orthophosphate (R04594, EC 3.1.3.73). Catalysed by alpha-ribazole phosphatase: EQM13_00815.
8) Adenosine-GDP-cobinamide + alpha-Ribazole <=> Cobamide coenzyme. Cobamide coenzyme + GMP <=> Adenosine-GDP-cobinamide + alpha-Ribazole (R05223, EC 2.7.8.26). Catalysed by adenosylcobinamide-GDP ribazoletransferase: cobS (EQM13_00810).

[Gluconeogenesis, oxaloacetate => fructose-6P (module M00003, complete in this genome)]
1) Oxaloacetate <=> Phosphoenolpyruvate. GTP + Oxaloacetate <=> GDP + Phosphoenolpyruvate + CO2 (R00431, EC 4.1.1.32). Catalysed by phosphoenolpyruvate carboxykinase (GTP): EQM13_03080. Alternatively: ITP + Oxaloacetate <=> IDP + Phosphoenolpyruvate + CO2 (R00726, EC 4.1.1.32). Catalysed by phosphoenolpyruvate carboxykinase (GTP): EQM13_03080.
2) Phosphoenolpyruvate <=> 2-Phospho-D-glycerate. 2-Phospho-D-glycerate <=> Phosphoenolpyruvate + H2O (R00658, EC 4.2.1.11). Catalysed by enolase 1/2/3: EQM13_12965.
3) 2-Phospho-D-glycerate <=> 3-Phospho-D-glycerate (R01518, EC 5.4.2.11, 5.4.2.12). Catalysed by 2,3-bisphosphoglycerate-dependent phosphoglycerate mutase: EQM13_06865; 2,3-bisphosphoglycerate-independent phosphoglycerate mutase: EQM13_12970.
4) 3-Phospho-D-glycerate <=> 3-Phospho-D-glyceroyl phosphate. ATP + 3-Phospho-D-glycerate <=> ADP + 3-Phospho-D-glyceroyl phosphate (R01512, EC 2.7.2.3). Catalysed by phosphoglycerate kinase: pgk (EQM13_12980).
5) 3-Phospho-D-glyceroyl phosphate <=> D-Glyceraldehyde 3-phosphate. D-Glyceraldehyde 3-phosphate + Orthophosphate + NAD+ <=> 3-Phospho-D-glyceroyl phosphate + NADH + H+ (R01061, EC 1.2.1.12). Catalysed by glyceraldehyde 3-phosphate dehydrogenase (phosphorylating): gap (EQM13_12985).
6) D-Glyceraldehyde 3-phosphate <=> Glycerone phosphate (R01015, EC 5.3.1.1). Catalysed by triosephosphate isomerase (TIM): EQM13_04035, EQM13_12975, EQM13_14055.
7) Glycerone phosphate + D-Glyceraldehyde 3-phosphate <=> D-Fructose 1,6-bisphosphate. D-Fructose 1,6-bisphosphate <=> Glycerone phosphate + D-Glyceraldehyde 3-phosphate (R01068, EC 4.1.2.13). Catalysed by fructose-bisphosphate aldolase, class II: EQM13_02700, EQM13_03965, fba (EQM13_09630), EQM13_09920.
8) D-Fructose 1,6-bisphosphate <=> D-Fructose 6-phosphate. D-Fructose 1,6-bisphosphate + H2O <=> D-Fructose 6-phosphate + Orthophosphate (R00762, EC 3.1.3.11). Catalysed by fructose-1,6-bisphosphatase II: glpX (EQM13_03165).

[UDP-MurNAc biosynthesis, Fru-6P => UDP-MurNAc (module M00995, complete in this genome)]
1) D-Fructose 6-phosphate <=> D-Glucosamine 6-phosphate. L-Glutamine + D-Fructose 6-phosphate <=> L-Glutamate + D-Glucosamine 6-phosphate (R00768, EC 2.6.1.16). Catalysed by glutamine---fructose-6-phosphate transaminase (isomerizing): glmS (EQM13_13815), EQM13_15215.
2) D-Glucosamine 6-phosphate <=> alpha-D-Glucosamine 1-phosphate. alpha-D-Glucosamine 1-phosphate <=> D-Glucosamine 6-phosphate (R02060, EC 5.4.2.10). Catalysed by phosphoglucosamine mutase: EQM13_13820.
3) alpha-D-Glucosamine 1-phosphate <=> N-Acetyl-alpha-D-glucosamine 1-phosphate. Acetyl-CoA + alpha-D-Glucosamine 1-phosphate <=> CoA + N-Acetyl-alpha-D-glucosamine 1-phosphate (R05332, EC 2.3.1.157). Catalysed by bifunctional UDP-N-acetylglucosamine pyrophosphorylase / glucosamine-1-phosphate N-acetyltransferase: glmU (EQM13_14960).
4) N-Acetyl-alpha-D-glucosamine 1-phosphate <=> UDP-N-acetyl-alpha-D-glucosamine. UTP + N-Acetyl-alpha-D-glucosamine 1-phosphate <=> Diphosphate + UDP-N-acetyl-alpha-D-glucosamine (R00416, EC 2.7.7.23). Catalysed by bifunctional UDP-N-acetylglucosamine pyrophosphorylase / glucosamine-1-phosphate N-acetyltransferase: glmU.
5) UDP-N-acetyl-alpha-D-glucosamine <=> UDP-N-acetyl-3-(1-carboxyvinyl)-D-glucosamine. Phosphoenolpyruvate + UDP-N-acetyl-alpha-D-glucosamine <=> UDP-N-acetyl-3-(1-carboxyvinyl)-D-glucosamine + Orthophosphate (R00660, EC 2.5.1.7). Catalysed by UDP-N-acetylglucosamine 1-carboxyvinyltransferase: murA (EQM13_03270), murA (EQM13_11045), EQM13_17805.
6) UDP-N-acetyl-3-(1-carboxyvinyl)-D-glucosamine <=> UDP-N-acetylmuramate. UDP-N-acetylmuramate + NAD+ <=> UDP-N-acetyl-3-(1-carboxyvinyl)-D-glucosamine + NADH + H+ (R03191, EC 1.3.1.98). Catalysed by UDP-N-acetylmuramate dehydrogenase: murB (EQM13_04690). Alternatively: UDP-N-acetylmuramate + NADP+ <=> UDP-N-acetyl-3-(1-carboxyvinyl)-D-glucosamine + NADPH + H+ (R03192, EC 1.3.1.98). Catalysed by UDP-N-acetylmuramate dehydrogenase: murB.

[Citrate cycle, first carbon oxidation, oxaloacetate => 2-oxoglutarate (module M00010, complete in this genome)]
1) Oxaloacetate + Acetyl-CoA <=> Citrate. Citrate + CoA <=> Acetyl-CoA + H2O + Oxaloacetate (R00351, EC 2.3.3.3). Catalysed by citrate (Re)-synthase: EQM13_05545.
2) Citrate <=> Isocitrate. Citrate <=> cis-Aconitate + H2O (R01325, EC 4.2.1.3). Catalysed by aconitate hydratase: EQM13_05550. Then: Isocitrate <=> cis-Aconitate + H2O (R01900, EC 4.2.1.3). Catalysed by aconitate hydratase: EQM13_05550. Alternatively: Citrate <=> Isocitrate (R01324, EC 4.2.1.3). Catalysed by aconitate hydratase: EQM13_05550.
3) Isocitrate <=> 2-Oxoglutarate. Isocitrate + NAD+ <=> 2-Oxoglutarate + CO2 + NADH + H+ (R00709, EC 1.1.1.41). Catalysed by isocitrate dehydrogenase (NAD+): EQM13_05555.

[Pentose phosphate pathway, non-oxidative phase, fructose-6P => ribose-5P (module M00007, complete in this genome)]
1) D-Fructose 6-phosphate + D-Glyceraldehyde 3-phosphate <=> D-Erythrose 4-phosphate + D-Xylulose 5-phosphate (R01067, EC 2.2.1.1). Catalysed by transketolase: EQM13_04580, EQM13_04585.
2) D-Erythrose 4-phosphate + D-Fructose 6-phosphate <=> Sedoheptulose 7-phosphate + D-Glyceraldehyde 3-phosphate. Sedoheptulose 7-phosphate + D-Glyceraldehyde 3-phosphate <=> D-Erythrose 4-phosphate + D-Fructose 6-phosphate (R08575, EC 2.2.1.2). Catalysed by transaldolase: fsa (EQM13_03160).
3) Sedoheptulose 7-phosphate + D-Glyceraldehyde 3-phosphate <=> D-Ribose 5-phosphate + D-Xylulose 5-phosphate (R01641, EC 2.2.1.1). Catalysed by transketolase: EQM13_04580, EQM13_04585.
4) D-Xylulose 5-phosphate <=> D-Ribulose 5-phosphate. D-Ribulose 5-phosphate <=> D-Xylulose 5-phosphate (R01529, EC 5.1.3.1). Catalysed by ribulose-phosphate 3-epimerase: EQM13_08180, EQM13_08915, EQM13_10065, EQM13_15240.
5) D-Ribulose 5-phosphate <=> D-Ribose 5-phosphate. D-Ribose 5-phosphate <=> D-Ribulose 5-phosphate (R01056, EC 5.3.1.6). Catalysed by ribose 5-phosphate isomerase B: rpiB (EQM13_03210).

[Coenzyme A biosynthesis, pantothenate => CoA (module M00120, complete in this genome)]
1) Pantothenate <=> D-4'-Phosphopantothenate. ATP + Pantothenate <=> ADP + D-4'-Phosphopantothenate (R03018, EC 2.7.1.33). Catalysed by type III pantothenate kinase: EQM13_14785.
2) D-4'-Phosphopantothenate <=> (R)-4'-Phosphopantothenoyl-L-cysteine. CTP + D-4'-Phosphopantothenate + L-Cysteine <=> CMP + Diphosphate + (R)-4'-Phosphopantothenoyl-L-cysteine (R04231, EC 6.3.2.5). Catalysed by phosphopantothenoylcysteine decarboxylase / phosphopantothenate---cysteine ligase: coaBC (EQM13_08130).
3) (R)-4'-Phosphopantothenoyl-L-cysteine <=> Pantetheine 4'-phosphate. (R)-4'-Phosphopantothenoyl-L-cysteine <=> Pantetheine 4'-phosphate + CO2 (R03269, EC 4.1.1.36). Catalysed by phosphopantothenoylcysteine decarboxylase / phosphopantothenate---cysteine ligase: coaBC.
4) Pantetheine 4'-phosphate <=> Dephospho-CoA. ATP + Pantetheine 4'-phosphate <=> Diphosphate + Dephospho-CoA (R03035, EC 2.7.7.3). Catalysed by pantetheine-phosphate adenylyltransferase: EQM13_08225.
5) Dephospho-CoA <=> CoA. ATP + Dephospho-CoA <=> ADP + CoA (R00130, EC 2.7.1.24). Catalysed by dephospho-CoA kinase: EQM13_11900.

[C1-unit interconversion, prokaryotes (module M00140, complete in this genome)]
1) Tetrahydrofolate <=> 5,10-Methylenetetrahydrofolate. 5,10-Methylenetetrahydrofolate + Glycine + H2O <=> Tetrahydrofolate + L-Serine (R00945, EC 2.1.2.1). Catalysed by glycine hydroxymethyltransferase: EQM13_07960, EQM13_13245.
2) 5,10-Methylenetetrahydrofolate <=> 5,10-Methenyltetrahydrofolate. 5,10-Methylenetetrahydrofolate + NADP+ <=> 5,10-Methenyltetrahydrofolate + NADPH (R01220, EC 1.5.1.5). Catalysed by methylenetetrahydrofolate dehydrogenase (NADP+) / methenyltetrahydrofolate cyclohydrolase: EQM13_13215.
3) 5,10-Methenyltetrahydrofolate <=> 10-Formyltetrahydrofolate. 5,10-Methenyltetrahydrofolate + H2O <=> 10-Formyltetrahydrofolate + H+ (R01655, EC 3.5.4.9). Catalysed by methylenetetrahydrofolate dehydrogenase (NADP+) / methenyltetrahydrofolate cyclohydrolase: EQM13_13215; methenyltetrahydrofolate cyclohydrolase: EQM13_04100, EQM13_13220.
4) 10-Formyltetrahydrofolate <=> Tetrahydrofolate. Tetrahydrofolate + Formate + ATP <=> ADP + Orthophosphate + 10-Formyltetrahydrofolate (R00943, EC 6.3.4.3). Catalysed by formate--tetrahydrofolate ligase: EQM13_13225.

[Histidine degradation, histidine => N-formiminoglutamate => glutamate (module M00045, complete in this genome)]
1) L-Histidine <=> Urocanate. L-Histidine <=> Urocanate + Ammonia (R01168, EC 4.3.1.3). Catalysed by histidine ammonia-lyase: hutH (EQM13_04090).
2) Urocanate <=> 4-Imidazolone-5-propanoate. 4-Imidazolone-5-propanoate <=> Urocanate + H2O (R02914, EC 4.2.1.49). Catalysed by urocanate hydratase: EQM13_04105.
3) 4-Imidazolone-5-propanoate <=> N-Formimino-L-glutamate. 4-Imidazolone-5-propanoate + H2O <=> N-Formimino-L-glutamate (R02288, EC 3.5.2.7). Catalysed by imidazolonepropionase: EQM13_04110.
4) N-Formimino-L-glutamate <=> N-Formyl-L-glutamate. Reaction R02286. No gene is listed for this step.
5) N-Formyl-L-glutamate <=> L-Glutamate. Reaction R00525. No gene is listed for this step.
* Alternative to steps 4-5: N-Formimino-L-glutamate <=> L-Glutamate. 5-Formiminotetrahydrofolate + L-Glutamate <=> Tetrahydrofolate + N-Formimino-L-glutamate (R02287, EC 2.1.2.5). Catalysed by glutamate formiminotransferase / 5-formyltetrahydrofolate cyclo-ligase: ftcD (EQM13_04095).

[Glycine cleavage system (module M00621, complete in this genome)]
1) Glycine + Lipoylprotein <=> [Protein]-S8-aminomethyldihydrolipoyllysine + CO2 (R03425, EC 1.4.4.2). Catalysed by glycine cleavage system P protein (glycine dehydrogenase) subunit 1: EQM13_02500, EQM13_05115; glycine cleavage system P protein (glycine dehydrogenase) subunit 2: EQM13_02505, EQM13_05120.
2) [Protein]-S8-aminomethyldihydrolipoyllysine + Tetrahydrofolate <=> Dihydrolipoylprotein + 5,10-Methylenetetrahydrofolate + Ammonia (R04125, EC 2.1.2.10). Catalysed by glycine cleavage system T protein (aminomethyltransferase): gcvT (EQM13_02490).
3) Dihydrolipoylprotein <=> Lipoylprotein. Dihydrolipoylprotein + NAD+ <=> Lipoylprotein + NADH + H+ (R03815, EC 1.8.1.4). Catalysed by dihydrolipoyl dehydrogenase: lpdA (EQM13_01765), lpdA (EQM13_02510), lpdA (EQM13_14650).
4) From the substrate of step 2: Glycine + Tetrahydrofolate <=> Ammonia + 5,10-Methylenetetrahydrofolate. Glycine + Tetrahydrofolate + NAD+ <=> 5,10-Methylenetetrahydrofolate + Ammonia + CO2 + NADH + H+ (R01221, EC 1.4.1.27). Catalysed by glycine cleavage system P protein (glycine dehydrogenase) subunit 1: EQM13_02500, EQM13_05115; glycine cleavage system P protein (glycine dehydrogenase) subunit 2: EQM13_02505, EQM13_05120; dihydrolipoyl dehydrogenase: lpdA; glycine cleavage system T protein (aminomethyltransferase): gcvT; glycine cleavage system H protein: gcvH (EQM13_02495).

[Pyruvate oxidation, pyruvate => acetyl-CoA (module M00307, complete in this genome)]
1) Pyruvate + Thiamin diphosphate => 2-(alpha-Hydroxyethyl)thiamine diphosphate. Reaction R00014. No gene is listed for this step.
2) 2-(alpha-Hydroxyethyl)thiamine diphosphate + Enzyme N6-(lipoyl)lysine => [Dihydrolipoyllysine-residue acetyltransferase] S-acetyldihydrolipoyllysine + Thiamin diphosphate. Reaction R03270. No gene is listed for this step.
3) [Dihydrolipoyllysine-residue acetyltransferase] S-acetyldihydrolipoyllysine => Acetyl-CoA + Enzyme N6-(dihydrolipoyl)lysine. Acetyl-CoA + Enzyme N6-(dihydrolipoyl)lysine <=> CoA + [Dihydrolipoyllysine-residue acetyltransferase] S-acetyldihydrolipoyllysine (R02569, EC 2.3.1.12). Catalysed by pyruvate dehydrogenase E2 component (dihydrolipoyllysine-residue acetyltransferase): EQM13_01760, EQM13_14655.
* Alternative to steps 1-3: Pyruvate <=> Acetyl-CoA. Pyruvate + CoA + NAD+ <=> Acetyl-CoA + CO2 + NADH + H+ (R00209, EC 1.2.1.104). Catalysed by dihydrolipoyl dehydrogenase: lpdA; pyruvate dehydrogenase E2 component (dihydrolipoyllysine-residue acetyltransferase): EQM13_01760, EQM13_14655. Alternatively: 2 Reduced ferredoxin + Acetyl-CoA + CO2 + 2 H+ <=> 2 Oxidized ferredoxin + Pyruvate + CoA (R01196, EC 1.2.7.1, 1.2.7.11). Catalysed by pyruvate ferredoxin oxidoreductase alpha subunit: porA (EQM13_05465); pyruvate ferredoxin oxidoreductase beta subunit: EQM13_05470; pyruvate ferredoxin oxidoreductase delta subunit: EQM13_05460; pyruvate ferredoxin oxidoreductase gamma subunit: EQM13_05455; 2-oxoglutarate/2-oxoacid ferredoxin oxidoreductase subunit alpha: EQM13_09045, vorB (EQM13_13930); 2-oxoglutarate/2-oxoacid ferredoxin oxidoreductase subunit beta: EQM13_09040, EQM13_13925; pyruvate-ferredoxin/flavodoxin oxidoreductase: nifJ (EQM13_04675). Alternatively: Pyruvate + CoA + Oxidized flavodoxin <=> Acetyl-CoA + CO2 + Reduced flavodoxin (R10866, EC 1.2.8.1). Catalysed by pyruvate-ferredoxin/flavodoxin oxidoreductase: nifJ.
4) Enzyme N6-(dihydrolipoyl)lysine <=> Enzyme N6-(lipoyl)lysine. Enzyme N6-(dihydrolipoyl)lysine + NAD+ <=> Enzyme N6-(lipoyl)lysine + NADH + H+ (R07618, EC 1.8.1.4). Catalysed by dihydrolipoyl dehydrogenase: lpdA.

[Thiamine salvage pathway, HMP/HET => TMP (module M00899, complete in this genome)]
1) 5-(2-Hydroxyethyl)-4-methylthiazole <=> 4-Methyl-5-(2-phosphooxyethyl)thiazole. ATP + 5-(2-Hydroxyethyl)-4-methylthiazole <=> ADP + 4-Methyl-5-(2-phosphooxyethyl)thiazole (R04448, EC 2.7.1.50). Catalysed by hydroxyethylthiazole kinase: EQM13_04250.
2) New starting compound: 4-Amino-5-hydroxymethyl-2-methylpyrimidine <=> 4-Amino-2-methyl-5-(phosphooxymethyl)pyrimidine. ATP + 4-Amino-5-hydroxymethyl-2-methylpyrimidine <=> ADP + 4-Amino-2-methyl-5-(phosphooxymethyl)pyrimidine (R03471, EC 2.7.1.49). Catalysed by hydroxymethylpyrimidine/phosphomethylpyrimidine kinase: thiD (EQM13_05430).
3) 4-Amino-2-methyl-5-(phosphooxymethyl)pyrimidine <=> 4-Amino-5-hydroxymethyl-2-methylpyrimidine diphosphate. ATP + 4-Amino-2-methyl-5-(phosphooxymethyl)pyrimidine <=> ADP + 4-Amino-5-hydroxymethyl-2-methylpyrimidine diphosphate (R04509, EC 2.7.4.7). Catalysed by hydroxymethylpyrimidine/phosphomethylpyrimidine kinase: thiD.
4) 4-Amino-5-hydroxymethyl-2-methylpyrimidine diphosphate + 4-Methyl-5-(2-phosphooxyethyl)thiazole <=> Thiamin monophosphate. 4-Amino-5-hydroxymethyl-2-methylpyrimidine diphosphate + 4-Methyl-5-(2-phosphooxyethyl)thiazole <=> Diphosphate + Thiamin monophosphate (R03223, EC 2.5.1.3). Catalysed by thiamine-phosphate pyrophosphorylase: EQM13_04260.

[C10-C20 isoprenoid biosynthesis, bacteria (module M00364, complete in this genome)]
1) Dimethylallyl diphosphate + Isopentenyl diphosphate <=> Geranyl diphosphate. Dimethylallyl diphosphate + Isopentenyl diphosphate <=> Diphosphate + Geranyl diphosphate (R01658, EC 2.5.1.1). Catalysed by geranylgeranyl diphosphate synthase, type II: EQM13_09245.
2) Geranyl diphosphate + Isopentenyl diphosphate <=> trans,trans-Farnesyl diphosphate. Geranyl diphosphate + Isopentenyl diphosphate <=> Diphosphate + trans,trans-Farnesyl diphosphate (R02003, EC 2.5.1.10). Catalysed by geranylgeranyl diphosphate synthase, type II: EQM13_09245.
3) trans,trans-Farnesyl diphosphate + Isopentenyl diphosphate <=> Geranylgeranyl diphosphate. trans,trans-Farnesyl diphosphate + Isopentenyl diphosphate <=> Diphosphate + Geranylgeranyl diphosphate (R02061, EC 2.5.1.29). Catalysed by geranylgeranyl diphosphate synthase, type II: EQM13_09245.

[CMP-Leg5Ac7Ac biosynthesis, UDP-BacNAc4NAc => CMP-Leg5Ac7Ac (module M01011, complete in this genome)]
1) UDP-N,N'-diacetylbacillosamine <=> 2,4-Diacetamido-2,4,6-trideoxy-D-mannopyranose. UDP-N,N'-diacetylbacillosamine + H2O <=> UDP + 2,4-Diacetamido-2,4,6-trideoxy-D-mannopyranose (R10187, EC 3.2.1.184). Catalysed by GDP/UDP-N,N'-diacetylbacillosamine 2-epimerase (hydrolysing): neuC (EQM13_03520).
2) 2,4-Diacetamido-2,4,6-trideoxy-D-mannopyranose <=> N,N'-Diacetyllegionaminate. 2,4-Diacetamido-2,4,6-trideoxy-D-mannopyranose + Phosphoenolpyruvate + H2O <=> N,N'-Diacetyllegionaminate + Orthophosphate (R10304, EC 2.5.1.101). Catalysed by N,N'-diacetyllegionaminate synthase: neuB (EQM13_03525).
3) N,N'-Diacetyllegionaminate <=> CMP-N,N'-diacetyllegionaminate. CTP + N,N'-Diacetyllegionaminate <=> CMP-N,N'-diacetyllegionaminate + Diphosphate (R10182, EC 2.7.7.82). Catalysed by CMP-N,N'-diacetyllegionaminic acid synthase: EQM13_03515.

[GDP-Man biosynthesis, Fru-6P => GDP-Man (module M01000, complete in this genome)]
1) D-Fructose 6-phosphate <=> D-Mannose 6-phosphate. D-Mannose 6-phosphate <=> D-Fructose 6-phosphate (R00772, EC 5.3.1.8). Catalysed by mannose-6-phosphate isomerase: manA (EQM13_03360), EQM13_13435, EQM13_13440.
2) D-Mannose 6-phosphate <=> D-Mannose 1-phosphate (R01818, EC 5.4.2.8). Catalysed by mannose-1-phosphate guanylyltransferase / phosphomannomutase: EQM13_12840.
3) D-Mannose 1-phosphate <=> GDP-mannose. GTP + D-Mannose 1-phosphate <=> Diphosphate + GDP-mannose (R00885, EC 2.7.7.13). Catalysed by mannose-1-phosphate guanylyltransferase / phosphomannomutase: EQM13_12840.

[Cysteine biosynthesis, serine => cysteine (module M00021, complete in this genome)]
1) L-Serine <=> O-Acetyl-L-serine. L-Serine + Acetyl-CoA <=> O-Acetyl-L-serine + CoA (R00586, EC 2.3.1.30). Catalysed by serine O-acetyltransferase: cysE (EQM13_03065).
2) O-Acetyl-L-serine + Hydrogen sulfide <=> L-Cysteine. O-Acetyl-L-serine + Hydrogen sulfide <=> L-Cysteine + Acetate (R00897, EC 2.5.1.47). Catalysed by cysteine synthase: cysK (EQM13_13900).

[Phosphate acetyltransferase-acetate kinase pathway, acetyl-CoA => acetate (module M00579, complete in this genome)]
1) Acetyl-CoA <=> Acetyl phosphate. Acetyl-CoA + Orthophosphate <=> CoA + Acetyl phosphate (R00230, EC 2.3.1.8). Catalysed by putative phosphotransacetylase: pduL (EQM13_11130).
2) Acetyl phosphate <=> Acetate. ATP + Acetate <=> ADP + Acetyl phosphate (R00315, EC 2.7.2.1). Catalysed by acetate kinase: EQM13_08250.

[Cobalamin biosynthesis, anaerobic, uroporphyrinogen III => sirohydrochlorin => cobyrinate a,c-diamide (module M00924, partly present)]
1) Uroporphyrinogen III <=> Precorrin 2. Reaction R03194. No gene is listed for this step.
2) Precorrin 2 <=> Sirohydrochlorin. Reaction R03947. No gene is listed for this step.
3) Sirohydrochlorin <=> Cobalt-sirohydrochlorin. Sirohydrochlorin + Cobalt ion <=> Cobalt-sirohydrochlorin + 2 H+ (R05807, EC 4.99.1.3). Catalysed by sirohydrochlorin cobaltochelatase: EQM13_01830.
4) Cobalt-sirohydrochlorin <=> Cobalt-factor III. Cobalt-sirohydrochlorin + S-Adenosyl-L-methionine <=> Cobalt-factor III + S-Adenosyl-L-homocysteine (R05808, EC 2.1.1.151). Catalysed by precorrin-2/cobalt-factor-2 C20-methyltransferase: cobI (EQM13_01805).
5) Cobalt-factor III <=> Cobalt-precorrin 4. S-Adenosyl-L-methionine + Cobalt-factor III + Reduced acceptor <=> S-Adenosyl-L-homocysteine + Cobalt-precorrin 4 + Acceptor (R11580, EC 2.1.1.272). Catalysed by precorrin-3B C17-methyltransferase / cobalt-factor III methyltransferase: cobJ (EQM13_01820), EQM13_15080.
6) Cobalt-precorrin 4 <=> Cobalt-precorrin 5A. Cobalt-precorrin 4 + S-Adenosyl-L-methionine <=> Cobalt-precorrin 5A + S-Adenosyl-L-homocysteine (R05810, EC 2.1.1.271). Catalysed by precorrin-4/cobalt-precorrin-4 C11-methyltransferase: cobM (EQM13_01810).
